One subsystem of AGORA2 Enterococcus faecium E4215, a genome-scale metabolic model of Enterococcus faecium E4215, version 2.01: 11 reactions and 11 genes.

1. N-Acetylglucosamine Kinase, EC 2.7.1.59
   N-acetyl-D-glucosamine + ATP → N-acetyl-D-glucosamine 6-phosphate(2-) + ADP + H+  (cytosol)

2. N-Acetylglucosamine-6-Phosphate Deacetylase, EC 3.5.1.25
   N-acetyl-D-glucosamine 6-phosphate(2-) + H2O → Acetate + D-Glucosamine 6-phosphate  (cytosol)
   Genes: OKY_RS11650

3. Glucosamine-6-Phosphate Deaminase, EC 3.5.99.6
   D-Glucosamine 6-phosphate + H2O → D-Fructose 6-phosphate + Ammonium  (cytosol)
   Genes: OKY_RS13595

4. Glutamine-Fructose-6-Phosphate Transaminase, EC 2.6.1.16
   D-Fructose 6-phosphate + L-glutamine → D-Glucosamine 6-phosphate + L-glutamate  (cytosol)
   Genes: 1138929.3.91.peg

5. N-acetylmannosamine 6-phosphate epimerase, EC 5.1.3.9
   N-acetyl-D-mannosamine 6-phosphate(2-) ⇌ N-acetyl-D-glucosamine 6-phosphate(2-)  (cytosol)
   Genes: OKY_RS17525 or OKY_RS12955

6. N-Acetyl-D-Mannosamine Kinase, EC 2.7.1.60
   N-acetyl-D-mannosamine + ATP → N-acetyl-D-mannosamine 6-phosphate(2-) + ADP + H+  (cytosol)
   Genes: OKY_RS07830

7. UDP-N-Acetylglucosamine Diphosphorylase, EC 2.7.7.23
   N-Acetyl-D-glucosamine 1-phosphate + H+ + UTP → Diphosphate + UDP-N-acetyl-alpha-D-glucosamine(2-)  (cytosol)
   Genes: 1138929.3.2043_5_4.peg

8. UDP-N-acetylglucosamine 2-epimerase, EC 5.1.3.14
   UDP-N-acetyl-alpha-D-glucosamine(2-) ⇌ UDP-N-acetyl-D-mannosamine  (cytosol)

9. beta-1,4-N-acetylmannosaminyltransferase, EC 2.4.1.187
   UDP-N-acetyl-D-mannosamine + Undecaprenyl diphospho N-acetyl-glucosamine ⇌ N-Acetyl-beta-D-mannosaminyl-1,4-N-acetyl-D- glucosaminyldiphosphoundecaprenol + H+ + UDP  (cytosol)

10. UDP-N-Acetylglucosamine 4-Epimerase, EC 5.1.3.7
   UDP-N-acetyl-alpha-D-glucosamine(2-) ⇌ UDP-N-acetyl-D-galactosamine(2-)  (cytosol)
   Genes: OKY_RS14850 or OKY_RS06600

11. UDP-N-acetylglucosamine 1-carboxyvinyltransferase (EC 2.5.1.7)
   Phosphoenolpyruvate + UDP-N-acetyl-alpha-D-glucosamine(2-) ⇌ phosphate + UDP-N-acetyl-3-O-(1-carboxyvinyl)-D-glucosamine  (cytosol)
   Genes: OKY_RS07850 or OKY_RS15510

Subsystem: Aminosugar metabolism